# Histidine metabolism - Staphylococcus aureus subsp. aureus ED133
KEGG pathway sue00340
Organism: Staphylococcus aureus subsp. aureus ED133 (Prokaryotes > Bacteria > Bacilli > Staphylococcus)
Genes are placed on KEGG's reference pathway by orthology. The organism may not use every step.
Class: Metabolism > Amino acid metabolism

Histidine degradation, histidine => N-formiminoglutamate => glutamate (module M00045, complete in this genome):
1) L-Histidine => Urocanate. L-Histidine <=> Urocanate + Ammonia (R01168, EC 4.3.1.3). Catalysed by histidine ammonia-lyase: hutH (SAOV_0008).
2) Urocanate => 4-Imidazolone-5-propanoate. 4-Imidazolone-5-propanoate <=> Urocanate + H2O (R02914, EC 4.2.1.49). Catalysed by urocanate hydratase: SAOV_2371c.
3) 4-Imidazolone-5-propanoate => N-Formimino-L-glutamate. 4-Imidazolone-5-propanoate + H2O <=> N-Formimino-L-glutamate (R02288, EC 3.5.2.7). Catalysed by imidazolonepropionase: SAOV_2370c.
4) N-Formimino-L-glutamate => N-Formyl-L-glutamate. Reaction R02286. No gene is listed for this step.
5) N-Formyl-L-glutamate => L-Glutamate. Reaction R00525. No gene is listed for this step.
* Alternative to steps 4-5: N-Formimino-L-glutamate => L-Glutamate. N-Formimino-L-glutamate + H2O <=> L-Glutamate + Formamide (R02285, EC 3.5.3.8). Catalysed by formiminoglutamase: SAOV_2374c.

Histidine biosynthesis, PRPP => histidine (module M00026, partly present):
1) 5-Phospho-alpha-D-ribose 1-diphosphate <=> 1-(5-Phospho-D-ribosyl)-ATP. 1-(5-Phospho-D-ribosyl)-ATP + Diphosphate <=> ATP + 5-Phospho-alpha-D-ribose 1-diphosphate (R01071, EC 2.4.2.17). Catalysed by ATP phosphoribosyltransferase: SAOV_2730c.
2) 1-(5-Phospho-D-ribosyl)-ATP => Phosphoribosyl-AMP. 1-(5-Phospho-D-ribosyl)-ATP + H2O <=> Phosphoribosyl-AMP + Diphosphate (R04035, EC 3.6.1.31). Catalysed by phosphoribosyl-AMP cyclohydrolase / phosphoribosyl-ATP pyrophosphohydrolase: SAOV_2723c.
3) Phosphoribosyl-AMP => 5-(5-Phospho-D-ribosylaminoformimino)-1-(5-phosphoribosyl)-imidazole-4-carboxamide. Phosphoribosyl-AMP + H2O <=> 5-(5-Phospho-D-ribosylaminoformimino)-1-(5-phosphoribosyl)-imidazole-4-carboxamide (R04037, EC 3.5.4.19). Catalysed by phosphoribosyl-AMP cyclohydrolase / phosphoribosyl-ATP pyrophosphohydrolase: SAOV_2723c.
4) 5-(5-Phospho-D-ribosylaminoformimino)-1-(5-phosphoribosyl)-imidazole-4-carboxamide <=> N-(5'-Phospho-D-1'-ribulosylformimino)-5-amino-1-(5''-phospho-D-ribosyl)-4-imidazolecarboxamide (R04640, EC 5.3.1.16). Catalysed by phosphoribosylformimino-5-aminoimidazole carboxamide ribotide isomerase: SAOV_2725c.
5) N-(5'-Phospho-D-1'-ribulosylformimino)-5-amino-1-(5''-phospho-D-ribosyl)-4-imidazolecarboxamide => D-erythro-1-(Imidazol-4-yl)glycerol 3-phosphate. N-(5'-Phospho-D-1'-ribulosylformimino)-5-amino-1-(5''-phospho-D-ribosyl)-4-imidazolecarboxamide + L-Glutamine <=> D-erythro-1-(Imidazol-4-yl)glycerol 3-phosphate + 1-(5'-Phosphoribosyl)-5-amino-4-imidazolecarboxamide + L-Glutamate (R04558, EC 4.3.2.10). Catalysed by imidazole glycerol-phosphate synthase subunit HisF: SAOV_2724c; imidazole glycerol-phosphate synthase subunit HisH: SAOV_2726c.
6) D-erythro-1-(Imidazol-4-yl)glycerol 3-phosphate => 3-(Imidazol-4-yl)-2-oxopropyl phosphate. D-erythro-1-(Imidazol-4-yl)glycerol 3-phosphate <=> 3-(Imidazol-4-yl)-2-oxopropyl phosphate + H2O (R03457, EC 4.2.1.19). Catalysed by imidazoleglycerol-phosphate dehydratase: SAOV_2727c.
7) 3-(Imidazol-4-yl)-2-oxopropyl phosphate <=> L-Histidinol phosphate. L-Histidinol phosphate + 2-Oxoglutarate <=> 3-(Imidazol-4-yl)-2-oxopropyl phosphate + L-Glutamate (R03243, EC 2.6.1.9). Catalysed by histidinol-phosphate aminotransferase: hisC (SAOV_0758), SAOV_2728c.
8) L-Histidinol phosphate => L-Histidinol. Reaction R03013. No gene is listed for this step.
9) L-Histidinol => L-Histidinal. L-Histidinol + NAD+ <=> L-Histidinal + NADH + H+ (R03012, EC 1.1.1.23). Catalysed by histidinol dehydrogenase: SAOV_2729c.
10) L-Histidinal => L-Histidine. L-Histidinal + H2O + NAD+ <=> L-Histidine + NADH + H+ (R01163, EC 1.1.1.23). Catalysed by histidinol dehydrogenase: SAOV_2729c.

Further reactions:
* Imidazole-4-acetaldehyde => Imidazole-4-acetate. Imidazole-4-acetaldehyde + NAD+ + H2O <=> Imidazole-4-acetate + NADH + H+ (R04065, EC 1.2.1.3). Catalysed by aldehyde dehydrogenase (NAD+): aldA1 (SAOV_0114), SAOV_2163c.

Modules complete in this genome:
* Histidine degradation, histidine => N-formiminoglutamate => glutamate (M00045)
